MAG1 (Sahak212/metabolic_models): UMP biosynthesis I
Organism: an organism or community that the file does not name
8 reactions and 7 genes.

1. L-Glutamine amidohydrolase (rxn00189_c0), EC 6.3.5.5, 2.7.2.9
   H2O + L-Glutamine → NH3 + L-Glutamate  (cytosol)
   Genes: (gnl_Prokka_MAG1_2_1735799_1738951 and gnl_Prokka_MAG1_2_1734771_1735763) or gnl_Prokka_MAG1_2_1403959_1405149

2. hydrogen-carbonate:L-glutamine amido-ligase (ADP-forming, carbamate-phosphorylating) (rxn00414_c0), EC 6.3.5.5, 2.7.2.9
   H2O + 2 ATP + L-Glutamine + H2CO3 → 2 H+ + 2 ADP + Phosphate + L-Glutamate + Carbamoylphosphate  (cytosol)
   Genes: gnl_Prokka_MAG1_2_1735799_1738951 and gnl_Prokka_MAG1_2_1734771_1735763

3. Carbamoyl-phosphate:L-aspartate carbamoyltransferase (rxn01018_c0), EC 2.1.3.2
   Carbamoylphosphate + L-Aspartate ⇌ H+ + Phosphate + N-Carbamoyl-L-aspartate  (cytosol)
   Genes: gnl_Prokka_MAG1_2_1464604_1463702

4. (S)-Dihydroorotate amidohydrolase (rxn01465_c0), EC 3.5.2.3
   H2O + S-Dihydroorotate ⇌ H+ + N-Carbamoyl-L-aspartate  (cytosol)
   Genes: gnl_Prokka_MAG1_2_2462684_2461488

5. Orotidine-5'-phosphate:diphosphate phospho-alpha-D-ribosyl-transferase (rxn01362_c0), EC 2.4.2.10
   PRPP + Orotate → H+ + PPi + Orotidylic acid  (cytosol)
   Genes: gnl_Prokka_MAG1_2_331520_332029

6. orotidine-5'-phosphate carboxy-lyase (UMP-forming) (rxn00710_c0), EC 4.1.1.23
   H+ + Orotidylic acid → CO2 + UMP  (cytosol)
   Genes: gnl_Prokka_MAG1_2_949462_950061

7. rxn07456 (rxn07456_c0), EC 6.3.5.5, 2.7.2.9
   NH3 + 2 ATP + H2CO3 → 2 H+ + 2 ADP + Phosphate + Carbamoylphosphate  (cytosol)
   Genes: gnl_Prokka_MAG1_2_1735799_1738951 and gnl_Prokka_MAG1_2_1734771_1735763

8. 5-fluorouridine monophosphate:diphosphate phospho-alpha-D-ribosyl-transferase (rxn11759_c0), EC 2.4.2.10
   PRPP + 5-FU → PPi + 5-Fluorouridine monophosphate  (cytosol)
   Genes: gnl_Prokka_MAG1_2_331520_332029